Nucleotide interconversion in an organism that the file does not name
Subsystem of Published model iYO844, a genome-scale metabolic model of an organism that the file does not name. It holds 4 reactions and 4 genes.
The model file names no subsystems; reactions are grouped by the subsystem or pathway that their identifiers have in BiGG, VMH, KEGG or MetaCyc, so a group may be only a fragment of its pathway.

1. cytidine kinase (ITP)
   cytd + itp -> cmp + h + idp  (cytoplasm)
   Genes: BG12696

2. uridylate kinase (UMP)
   atp + ump -> adp + udp  (cytoplasm)
   Genes: BG12675 or BG11004

3. uridylate kinase (dUMP)
   atp + dump -> adp + dudp  (cytoplasm)
   Genes: BG11004 or BG12675

4. uridylate kinase (dUMP)
   atp + dump <-> adp + dudp  (cytoplasm)
   Genes: BG10092